One subsystem of 428_or_mb1_mdr_rdr_dp_mb2_lib_bz_fix (JorgeAEP/JorgeEspejel_MasterThesis), a genome-scale metabolic model of an organism or community that the file does not name: 3 reactions and 3 genes.
The model file names no subsystems; reactions are grouped by the subsystem or pathway that their identifiers have in BiGG, VMH, KEGG or MetaCyc, so a group may be only a fragment of its pathway.

1. Dehydrogluconokinase, EC 2.7.1.13
   2-Dehydro-D-gluconate + ATP + 2 H+ -> 6-Phospho-2-dehydro-D-gluconate + ADP  (cytosol)
   Genes: IHNGAE_02177

2. Phosphogluconate 2 dehydrogenase, EC 1.1.1.43
   6-Phospho-2-dehydro-D-gluconate + Nicotinamide adenine dinucleotide phosphate - reduced <-> 6-Phospho-D-gluconate + 2 H+ + Nicotinamide adenine dinucleotide phosphate  (cytosol)
   Genes: IHNGAE_02178

3. Gluconate 2 dehydrogenase  periplasm
   D-Gluconate [periplasm] + Ubiquinone-8 [cytosol] <-> 2-Dehydro-D-gluconate [periplasm] + Ubiquinol-8 [cytosol]
   Genes: IHNGAE_02482

Subsystem: Glycolysis